Exchange and demand reactions in an organism or community that the file does not name
Subsystem of SRR9206088.asm1 (Gibbons-Lab/2021_microbiome_course_data), a genome-scale metabolic model of an organism or community that the file does not name. It holds 195 reactions.

Boundary reactions, cytosol, leaves the system: 2-Octaprenyl-6-hydroxyphenol; 4-Hydroxy-benzyl alcohol.
Boundary reactions, extracellular space, both ways: 1,4-alpha-D-glucan; N 2 methyl 3 5 dinitrophenyl 4 methyl 3 5 dinitroaniline; 2 methylpropanoic acid; D-Glycerate 2-phosphate; N N bis 3 5 dinitrotolyl amine; 3 AMP; 3 CMP; Guanosine 3 phosphate; 3 methylbutanoic acid; 3-Phospho-D-glycerate; 3 UMP; 4-Aminobutanoate; Trans 4 Hydroxy L proline; 5-Methylcytosine; L-alanine-L-glutamate; Alpha L Arabinan; 3 Hydroxypentanoic acid; D-Arabitol; Acetaldehyde; N-Acetyl-D-glucosamine; N-Acetyl-L-glutamate; N-Acetyl-D-mannosamine; R Acetoin; 2-Oxoglutarate; D-Alanine; L-Alanine; Alginate 5 units of D mannuronate completelly acetylated; Allantoin; N-Acetyl-D-glucosamine(anhydrous)N-Acetylmuramic acid; L-Arabinose; Alpha-L-Arabinan (3 subunits); Arbutin 6-phosphate; Arbutin; L-Arginine; L-Asparagine; L-Aspartate; Benzoate; Calcium; L-Carnosine; Cellobiose; Choline; Citrate; Chloride; CO2; Co2+; Copper; L-Cysteine; Deoxyadenosine; Decanoate (n-C10:0); Deoxycytidine; Deoxyguanosine; Dihydroxyacetone; Diacetyl; Deoxyinosine; Deoxyuridine; Enterochelin; Ethanolamine; D-Fructose 6-phosphate; Formaldehyde; Fe2+; Iron (Fe3+); Fe(III)dicitrate; Ferrypyoverdine P putida KT2440 specific; Fe-enterobactin; Folate; Formate; D-Fructose; D-Glucose 1-phosphate; Sn-Glycero-3-phosphocholine; Glycerophosphoglycerol; Glycerophosphoserine; D-Glucose 6-phosphate; Beta D-Galactose; D-Galactose; Galactitol; D-Galacturonate; D-Glucosamine 6-phosphate; D-Glucosamine; Glycolaldehyde; D-Glucose; D-Glucarate; D-Glucuronate; L-Glutamine; L-Glutamate; Beta-1,3/1,4-glucan (Barley, n=4, Glc beta1->3,4 Glc); Beta-1,3/1,4-glucan (Barley, n=6, Glc beta1->3,4 Glc); Glycine; D-Glyceraldehyde; Glycine betaine; Glycerol 3-phosphate; Glycerol; Reduced glutathione; Guanine; Hydrogen peroxide; H2O; Hydrogen sulfide; H+; L-Histidine; Hexanoate (n-C6:0); Isobutanol; L-Isoleucine; Indole; Myo-Inositol; Inosine; Iron bound extracellular staphyloferrin A; Iron bound extracellular staphyloferrin B; Potassium; L-Lactate; Lactose; L-Leucine; Laminaribiose; L-Lysine; L-Lyxose; M-Xylene; L-Malate; Maltose; D-Mannose 6-phosphate; D-Mannose; Mannotriose (beta-1,4); Melibiose; Methanol; D-Methionine; L-Methionine; L Methionine S oxide; Magnesium; Manganese; D-Mannitol; Molybdate; Methanesulfonate; Nitrous oxide; Nicotinate; Nicotinamide; Ammonium; Nitrite; Nitrate; Nitric oxide; O2; Octadecenoate (n-C18:1); Octanoate (n-C8:0); Oxalate; P-methyltoluene; Phenylacetaldehyde; Phenylethyl alcohol; Phenethylamine; Phosphoenolpyruvate; L-Phenylalanine; Protoheme; Phosphate; Propanoyl phosphate; Phosphonate.
Boundary reactions, extracellular space, both ways: L-Proline; L-Prolinylglycine; O-Phospho-L-serine; Pentanoate; Putrescine; Pyoverdine P putida specific; Raffinose; L-Rhamnose; Salmochelin-S4; Salmochelin-S4-Fe-III; D-Sorbitol; D-Serine; L-Serine; Sulfite; Sulfate; Spermidine; Staphyloferrin A; Staphyloferrin B; Sucrose; D-tartrate; Thiamin; L-Threonine; L-Threonine O-3-phosphate; Thymine; Thymidine; 2 4 6 Trinitrotoluene; Toluene; Trehalose; L-Tryptophan; Thiosulfate; L-Tyrosine; Undecaprenyl diphosphate; Undecaprenyl phosphate; UMP; Uracil; Urea; L-Valine; Xanthosine; Xylotriose; D-Xylose; Xylan (4 backbone units, 1 glcur side chain); Xylobiose; Zinc.